A KEGG organism pathway
Organism: Cutibacterium acnes HL096PA1 (Prokaryotes > Bacteria > Actinomycetota > Cutibacterium)
The steps and any description are KEGG's general ones. This genome's genes are matched to them by orthology.

[Interactions and regulation (reference wiring, genes placed by orthology)]
Orthophosphate is linked to the complex of PAGK_0359 [pstB] + PAGK_0360 [pstA] + PAGK_0361 [pstC] + PAGK_0362 [pstS] (relation type not given).
Molybdate is linked to the complex of PAGK_0523 [modC] + PAGK_0522 [modA] (relation type not given).
Maltose/Maltodextrin is linked to PAGK_0409 [msmX] (relation type not given).
Betaine/Choline/L-Proline is linked to the complex of PAGK_0701 [proV] + PAGK_0702 [proW] + PAGK_0703 [proX]/PAGK_1930 [proX] (relation type not given).
Betaine/Choline/L-Proline is linked to the complex of PAGK_0422 [opuA] + PAGK_0420 [opuBD]/PAGK_0421 [opuBD] + PAGK_0419 [opuC] (relation type not given).
Galactose oligosaccharide/Cyclomaltodextrin/Maltodextrin is linked to the complex of PAGK_0409 [msmX] + PAGK_0627 [ganQ] + PAGK_0628 [ganP] + PAGK_0629 [cycB] (relation type not given).
Melibiose/Raffinose/Isomaltotriose is linked to PAGK_0409 [msmX] (relation type not given).
Mannitol/D-Sorbitol is linked to PAGK_0409 [msmX] (relation type not given).
D-Methionine is linked to the complex of PAGK_1688 [metN] + PAGK_1689 [metI] + PAGK_1687 [metQ] (relation type not given).
Sucrose/Maltose/alpha,alpha-Trehalose is linked to PAGK_0409 [msmX] (relation type not given).
Oligopeptide is linked to the complex of PAGK_2055 [oppF] + PAGK_2054 [oppD] + PAGK_2053 [oppC] + PAGK_2052 [oppB] + PAGK_2051 [oppA] (relation type not given).
alpha,alpha-Trehalose/Maltose is linked to PAGK_1585 [thuE] (relation type not given).
N-Acetyl-D-glucosamine is linked to the complex of PAGK_0086 [ngcG] + PAGK_0085 [ngcF] + PAGK_0084 [ngcE] (relation type not given).
Glutathione is linked to PAGK_1761 [gsiB] (relation type not given).
Cellobiose is linked to the complex of PAGK_0409 [msmX] + PAGK_0053 [cebG] + PAGK_0054 [cebF] + PAGK_0055 [cebE] (relation type not given).
Chitobiose is linked to the complex of PAGK_0725 [chiG]/PAGK_1522 [chiG] + PAGK_0726 [chiF]/PAGK_1523 [chiF] + PAGK_0727 [chiE]/PAGK_1524 [chiE] (relation type not given).
alpha-1,5-L-Arabinobiose/alpha-1,5-L-Arabinotriose/alpha-1,5-L-Arabinotetraose is linked to PAGK_0409 [msmX] (relation type not given).
Chitobiose is linked to PAGK_0409 [msmX] (relation type not given).
D-Glucose/D-Mannose is linked to the complex of PAGK_0409 [msmX] + PAGK_1878 [gtsC] + PAGK_1879 [gtsB] + PAGK_1880 [gtsA] (relation type not given).
Adenosine/Inosine/Uridine is linked to the complex of PAGK_1663 [bmpA] + PAGK_1660 [nupC] + PAGK_1662 [nupA] + PAGK_1661 [nupB] (relation type not given).
AI-2/D-Ribose/D-Xylose is linked to the complex of PAGK_0013 [rbsA] + PAGK_0014 [rbsC] + PAGK_0015 [rbsB] (relation type not given).
Cobalt ion is linked to the complex of PAGK_0448 [cbiQ] + PAGK_0446 [cbiM] + PAGK_0449 [cbiO] + PAGK_0447 [cbiN] (relation type not given).
Nickel is linked to the complex of PAGK_0448 [cbiQ] + PAGK_0446 [cbiM] + PAGK_0449 [cbiO] (relation type not given).
Biotin is linked to the complex of PAGK_0783 [bioN] + PAGK_0782 [bioM] + PAGK_0781 [bioY] (relation type not given).
Biotin is linked to the complex of PAGK_1736 [ecfT] + PAGK_0781 [bioY] (relation type not given).

[Genes]
PAGK_0522: putative molybdate-binding protein precursor [K02020]
PAGK_0523: ABC transporter, putative molybdenum transport [K02017, K02018; EC 7.3.2.5]
PAGK_0703: substrate binding component of glycine/betaine [K02002]
PAGK_1930: periplasmic binding protein of proline/glycine [K02002]
PAGK_0702: glycine betaine transport system permease [K02001]
PAGK_0701: putative glycine betaine/proline ABC [K02000; EC 7.6.2.9]
PAGK_0419: putative substrate-binding protein [K05845]
PAGK_0420: ABC transporter-associated permease [K05846]
PAGK_0421: ABC transporter-associated permease [K05846]
PAGK_0422: putative ABC transporter ATP-binding subunit [K05847; EC 7.6.2.9]
PAGK_0409: ABC transporter ATP-binding protein [K10112; EC 7.5.2.-]
PAGK_0629: putative periplasmic maltose-binding protein [K15770]
PAGK_0628: maltose transport system permease protein MalF [K15771]
PAGK_0627: maltose transport system permease protein MalG [K15772]
PAGK_1585: putative sugar-binding protein [K10236]
PAGK_0084: periplasmic protein [K10200]
PAGK_0085: putative permease protein [K10201]
PAGK_0086: permease protein [K10202]
PAGK_0055: sugar-binding protein [K10240]
PAGK_0054: transport permease [K10241]
PAGK_0053: sugar transport permease BglB [K10242]
PAGK_0727: solute-binding protein of transport system [K17244]
PAGK_1524: putative sugar binding protein [K17244]
PAGK_0726: transport system permease [K17245]
PAGK_1523: putative sugar transport protein [K17245]
PAGK_0725: transport system permease [K17246]
PAGK_1522: putative transport system permease protein [K17246]
PAGK_1663: basic membrane lipoprotein [K07335]
PAGK_1661: ABC transporter associated permease [K23535]
PAGK_1660: ABC transporter associated permease [K23536]
PAGK_1662: ABC transporter ATP-binding protein [K23537]
PAGK_1880: extracellular solute-binding protein [K17315]
PAGK_1879: binding-protein-dependent transport permease [K17316]
PAGK_1878: binding-protein-dependent transport permease [K17317]
PAGK_0015: periplasmic sugar-binding protein [K10439]
PAGK_0014: ribose ABC transporter [K10440]
PAGK_0013: ABC transporter protein [K10441; EC 7.5.2.7]
PAGK_0017: D-ribose pyranase [K06726; EC 5.4.99.62]
PAGK_0362: phosphate-binding protein [K02040]
PAGK_0361: putative phosphate transport system permease [K02037]
PAGK_0360: phosphate transport system permease protein [K02038]
PAGK_0359: phosphate transport ATP-binding protein PstB [K02036; EC 7.3.2.1]
PAGK_1687: outer membrane lipoprotein [K02073]
PAGK_1689: ABC transporter associated permease [K02072]
PAGK_1688: ABC transporter ATP-binding protein [K02071]
PAGK_2051: putative peptide transport system secreted [K15580]
PAGK_2052: putative peptide ABC transporter, permease [K15581]
PAGK_2053: putative peptide ABC transporter, permease [K15582]
PAGK_2054: putative peptide ABC transporter, ATP-binding protein [K15583]
PAGK_2055: putative peptide ABC transporter, ATP-binding protein [K10823]
PAGK_1761: extracellular solute-binding transport protein [K13889]
PAGK_0447: cobalt transport protein CbiN [K02009]
PAGK_0446: cobalt transport protein CbiM [K02007]
PAGK_0448: cobalt transport protein CbiQ [K02008]
PAGK_0449: membrane associated cobalt transport protein [K02006]
PAGK_0781: BioY family protein [K03523]
PAGK_0783: cobalt permease-related transporter [K16783]
PAGK_0782: ABC-type transporter, ATPase component [K16784; EC 7.6.2.-]
PAGK_1736: ABC transporter-associated permease [K16785]
PAGK_0829: cell division protein [K09811]
PAGK_0828: cell division ATP-binding protein [K09812]
PAGK_1978: ABC transporter ATP-binding protein [K14698; EC 7.-.-.-]
PAGK_1977: ABC transporter, ATP-binding protein [K14699; EC 7.-.-.-]
PAGK_0207: ABC-type transporter [K18887]
PAGK_0206: putative ABC transporter [K18888]
PAGK_0201: transport ATP-binding protein, CydCD [K16012]
PAGK_0202: transport ATP-binding protein, CydCD [K16013]
PAGK_0122: ABC transporter ATP-binding protein [K18230]

This pathway is ABC transporters - Cutibacterium acnes HL096PA1.
KEGG pathway pach02010
Class: Environmental Information Processing > Membrane transport
